A KEGG organism pathway
Organism: Betaproteobacteria bacterium UKL13-2 (Prokaryotes > Bacteria > Betaproteobacteria > unclassified Betaproteobacteria) (part 7 of 7)
The steps and any description are KEGG's general ones. This genome's genes are matched to them by orthology.

[Further reactions]
- Propanoate <=> Propanoyl-CoA. ATP + Propanoate + CoA <=> AMP + Diphosphate + Propanoyl-CoA (R00925, EC 6.2.1.1, 6.2.1.17). Catalysed by acetyl-CoA synthetase: AEM42_13155, AEM42_13165; propionyl-CoA synthetase: prpE (AEM42_06155).
- D-Tagatose 6-phosphate <=> D-Tagatose 1,6-bisphosphate. D-Tagatose 6-phosphate + ATP <=> D-Tagatose 1,6-bisphosphate + ADP (R03236, EC 2.7.1.11). Catalysed by ATP-dependent phosphofructokinase / diphosphate-dependent phosphofructokinase: AEM42_05710.
- myo-Inositol 4-phosphate <=> myo-Inositol. myo-Inositol 4-phosphate + H2O <=> myo-Inositol + Orthophosphate (R01186, EC 3.1.3.25). Catalysed by myo-inositol-1(or 4)-monophosphatase: AEM42_00745, AEM42_13550.
- Agmatine <=> N-Carbamoylputrescine. Agmatine + H2O <=> N-Carbamoylputrescine + Ammonia (R01416, EC 3.5.3.12). Catalysed by agmatine deiminase: AEM42_07855.
- 4-Aminobutyraldehyde <=> 4-Aminobutanoate. 4-Aminobutyraldehyde + NADP+ + H2O <=> 4-Aminobutanoate + NADPH + H+ (R01986, EC 1.2.1.3). Catalysed by aldehyde dehydrogenase (NAD+): AEM42_10800.
- 4-Aminobutyraldehyde <=> 4-Aminobutanoate. 4-Aminobutyraldehyde + NAD+ + H2O <=> 4-Aminobutanoate + NADH + H+ (R02549, EC 1.2.1.3). Catalysed by aldehyde dehydrogenase (NAD+): AEM42_10800.
- Putrescine <=> 4-Aminobutyraldehyde. Putrescine + Pyruvate <=> 4-Aminobutyraldehyde + L-Alanine (R08714, EC 2.6.1.113). Catalysed by putrescine---pyruvate transaminase: AEM42_01350.
- L-Noradrenaline <=> 3,4-Dihydroxymandelaldehyde. L-Noradrenaline + H2O + Oxygen <=> 3,4-Dihydroxymandelaldehyde + Ammonia + Hydrogen peroxide (R02532, EC 1.4.3.4). Catalysed by monoamine oxidase: AEM42_06505.
- 3,4-Dihydroxymandelaldehyde <=> L-Adrenaline. L-Adrenaline + H2O + Oxygen <=> 3,4-Dihydroxymandelaldehyde + Methylamine + Hydrogen peroxide (R02919, EC 1.4.3.4). Catalysed by monoamine oxidase: AEM42_06505.
- L-Metanephrine <=> 3-Methoxy-4-hydroxyphenylglycolaldehyde. L-Metanephrine + H2O + Oxygen <=> 3-Methoxy-4-hydroxyphenylglycolaldehyde + Hydrogen peroxide + Methylamine (R04894, EC 1.4.3.4). Catalysed by monoamine oxidase: AEM42_06505.
- L-Normetanephrine <=> 3-Methoxy-4-hydroxyphenylglycolaldehyde. L-Normetanephrine + H2O + Oxygen <=> 3-Methoxy-4-hydroxyphenylglycolaldehyde + Ammonia + Hydrogen peroxide (R04893, EC 1.4.3.4). Catalysed by monoamine oxidase: AEM42_06505.
- L-Glutamate 5-semialdehyde <=> L-Glutamate. L-Glutamate 5-semialdehyde + NAD+ + H2O <=> L-Glutamate + NADH + H+ (R00245, EC 1.2.1.88). Catalysed by RHH-type transcriptional regulator, proline utilization regulon repressor / proline dehydrogenase / delta 1-pyrroline-5-carboxylate dehydrogenase: AEM42_05855.
- Parapyruvate <=> Pyruvate. Parapyruvate <=> 2 Pyruvate (R00008, EC 4.1.3.17). Catalysed by 4-hydroxy-4-methyl-2-oxoglutarate aldolase: AEM42_01480.
- sn-Glycerol 3-phosphate <=> Glycerone phosphate. sn-Glycerol 3-phosphate + NAD+ <=> Glycerone phosphate + NADH + H+ (R00842, EC 1.1.1.94). Catalysed by glycerol-3-phosphate dehydrogenase (NAD(P)+): AEM42_03105.
- sn-Glycerol 3-phosphate <=> Glycerone phosphate. sn-Glycerol 3-phosphate + NADP+ <=> Glycerone phosphate + NADPH + H+ (R00844, EC 1.1.1.94). Catalysed by glycerol-3-phosphate dehydrogenase (NAD(P)+): AEM42_03105.
- sn-Glycerol 3-phosphate <=> Glycerol. ATP + Glycerol <=> ADP + sn-Glycerol 3-phosphate (R00847, EC 2.7.1.30). Catalysed by glycerol kinase: glpK (AEM42_06630).
- sn-Glycerol 3-phosphate <=> Glycerone phosphate. sn-Glycerol 3-phosphate + FAD <=> Glycerone phosphate + FADH2 (R00848, EC 1.1.5.3). Catalysed by glycerol-3-phosphate dehydrogenase: AEM42_11795.
- sn-Glycerol 3-phosphate <=> 1-Acyl-sn-glycerol 3-phosphate. Acyl phosphate + sn-Glycerol 3-phosphate <=> 1-Acyl-sn-glycerol 3-phosphate + Orthophosphate (R12241, EC 2.3.1.275). Catalysed by acyl phosphate:glycerol-3-phosphate acyltransferase: AEM42_15355.
- N-Acetyl-D-glucosamine 6-phosphate <=> D-Glucosamine 6-phosphate. N-Acetyl-D-glucosamine 6-phosphate + H2O <=> D-Glucosamine 6-phosphate + Acetate (R02059, EC 3.5.1.25). Catalysed by N-acetylglucosamine-6-phosphate deacetylase: AEM42_12595.
- N-Acetyl-D-glucosamine 6-phosphate <=> N-Acetyl-D-mannosamine 6-phosphate (R02087, EC 5.1.3.9). Catalysed by N-acylglucosamine-6-phosphate 2-epimerase: AEM42_02490.
- N-Acetyl-D-glucosamine 6-phosphate <=> N-Acetylmuramic acid 6-phosphate. (R)-Lactate + N-Acetyl-D-glucosamine 6-phosphate <=> N-Acetylmuramic acid 6-phosphate + H2O (R08555, EC 4.2.1.126). Catalysed by N-acetylmuramic acid 6-phosphate etherase: AEM42_12580.
- CDP-diacylglycerol <=> Phosphatidylglycerophosphate. CDP-diacylglycerol + sn-Glycerol 3-phosphate <=> CMP + Phosphatidylglycerophosphate (R01801, EC 2.7.8.5). Catalysed by CDP-diacylglycerol---glycerol-3-phosphate 3-phosphatidyltransferase: AEM42_10580.
- Phosphatidylglycerophosphate <=> Phosphatidylglycerol. Phosphatidylglycerophosphate + H2O <=> Phosphatidylglycerol + Orthophosphate (R02029, EC 3.1.3.27). Catalysed by phosphatidylglycerophosphatase A: AEM42_10920.
- Cardiolipin <=> Phosphatidylglycerol. 2 Phosphatidylglycerol <=> Cardiolipin + Glycerol (R07390, EC 2.7.8.-). Catalysed by cardiolipin synthase A/B: AEM42_03095.
- D-Glucose 6-phosphate <=> D-Glucose. ATP + D-Glucose <=> ADP + D-Glucose 6-phosphate (R00299, EC 2.7.1.2). Catalysed by glucokinase: AEM42_02480.
- D-Glucose 6-phosphate <=> D-Fructose 6-phosphate (R00771, EC 5.3.1.9). Catalysed by glucose-6-phosphate isomerase: AEM42_06905.
- D-Ornithine <=> 5-Amino-2-oxopentanoic acid. D-Ornithine + 2-Oxo acid <=> 5-Amino-2-oxopentanoic acid + D-Amino acid (R02459, EC 2.6.1.21). Catalysed by D-alanine transaminase: AEM42_01525.
- Glutathione <=> Cys-Gly. Glutathione + H2O <=> Cys-Gly + L-Glutamate (R00494, EC 3.4.19.13). Catalysed by gamma-glutamyltranspeptidase / glutathione hydrolase: AEM42_08330, AEM42_12080, AEM42_14025.
- Cys-Gly <=> Glycine + L-Cysteine. Cys-Gly + H2O <=> L-Cysteine + Glycine (R00899, EC 3.4.11.1). Catalysed by leucyl aminopeptidase: AEM42_08090.
- Glutathione <=> (5-L-Glutamyl)-L-amino acid. Glutathione + L-Amino acid <=> Cys-Gly + (5-L-Glutamyl)-L-amino acid (R01262, EC 2.3.2.2). Catalysed by gamma-glutamyltranspeptidase / glutathione hydrolase: AEM42_08330, AEM42_12080, AEM42_14025.
- Glutathione <=> R-S-Glutathione. RX + Glutathione <=> Halide + R-S-Glutathione (R03522, EC 2.5.1.18). Catalysed by glutathione S-transferase: AEM42_04150, AEM42_04850, AEM42_05130, AEM42_08600, AEM42_14280.
- R-S-Glutathione <=> R-S-Cysteinylglycine. R-S-Glutathione + H2O <=> R-S-Cysteinylglycine + L-Glutamate (R03916, EC 2.3.2.2). Catalysed by gamma-glutamyltranspeptidase / glutathione hydrolase: AEM42_08330, AEM42_12080, AEM42_14025.
- R-S-Cysteinylglycine <=> S-Substituted L-cysteine. R-S-Cysteinylglycine + H2O <=> S-Substituted L-cysteine + Glycine (R04951, EC 3.4.11.1). Catalysed by leucyl aminopeptidase: AEM42_08090.
- Glutathione disulfide <=> Glutathione. Hydrogen peroxide + 2 Glutathione <=> Glutathione disulfide + 2 H2O (R00274, EC 1.11.1.9). Catalysed by glutathione peroxidase: AEM42_02730.
- Glutathione disulfide <=> Glutathione. 2 Glutathione + ROOH <=> Glutathione disulfide + H2O + ROH (R12578, EC 1.11.1.27). Catalysed by glutaredoxin/glutathione-dependent peroxiredoxin: AEM42_00955.
- L-Fuculose 1-phosphate <=> Glycerone phosphate. L-Fuculose 1-phosphate <=> Glycerone phosphate + (S)-Lactaldehyde (R02262, EC 4.1.2.17). Catalysed by L-fuculose-phosphate aldolase: AEM42_05450.
- Peptide <=> L-Proline. Peptide + H2O <=> L-Proline + Peptide (R00135, EC 3.4.11.5). Catalysed by proline iminopeptidase: AEM42_04880.
- (R)-Malate <=> Pyruvate. (R)-Malate + NAD+ <=> Pyruvate + CO2 + NADH + H+ (R00215, EC 1.1.1.83). Catalysed by tartrate dehydrogenase/decarboxylase / D-malate dehydrogenase: AEM42_14160.
- 4-Carboxy-4-hydroxy-2-oxoadipate <=> Oxaloacetate. 4-Carboxy-4-hydroxy-2-oxoadipate <=> Oxaloacetate + Pyruvate (R00350, EC 4.1.3.17). Catalysed by 4-hydroxy-4-methyl-2-oxoglutarate aldolase: AEM42_01480.
- 4-Hydroxy-2-oxoglutarate <=> Glyoxylate. 4-Hydroxy-2-oxoglutarate <=> Pyruvate + Glyoxylate (R00470, EC 4.1.3.42). Catalysed by 2-dehydro-3-deoxyphosphogluconate aldolase / (4S)-4-hydroxy-2-oxoglutarate aldolase: AEM42_03045.
- L-Asparagine <=> L-Aspartate. L-Asparagine + H2O <=> L-Aspartate + Ammonia (R00485, EC 3.5.1.1). Catalysed by L-asparaginase / beta-aspartyl-peptidase: AEM42_14905.
- L-Asparagine <=> L-Aspartate. ATP + L-Aspartate + L-Glutamine + H2O <=> AMP + Diphosphate + L-Asparagine + L-Glutamate (R00578, EC 6.3.5.4). Catalysed by asparagine synthase (glutamine-hydrolysing): AEM42_09740, AEM42_09750.
- ITP <=> IMP. ITP + H2O <=> IMP + Diphosphate (R00720, EC 3.6.1.66). Catalysed by XTP/dITP diphosphohydrolase: AEM42_00130.
- ITP <=> IDP. ATP + IDP <=> ADP + ITP (R00722, EC 2.7.4.6). Catalysed by nucleoside-diphosphate kinase: AEM42_06805.
- ADP-ribose <=> D-Ribose 5-phosphate. ADP-ribose + H2O <=> AMP + D-Ribose 5-phosphate (R01054, EC 3.6.1.13, 3.6.1.-). Catalysed by ADP-ribose diphosphatase: AEM42_11800.
- O-Acetyl-L-homoserine <=> L-Homocysteine. O-Acetyl-L-homoserine + Hydrogen sulfide <=> L-Homocysteine + Acetate (R01287, EC 2.5.1.49). Catalysed by O-acetylhomoserine (thiol)-lyase: AEM42_03285.
- Acyl-[acyl-carrier protein] <=> trans-2,3-Dehydroacyl-[acyl-carrier protein]. Acyl-[acyl-carrier protein] + NADP+ <=> trans-2,3-Dehydroacyl-[acyl-carrier protein] + NADPH + H+ (R01404, EC 1.3.1.10). Catalysed by enoyl-[acyl-carrier protein] reductase I: AEM42_08845.
- Cob(I)alamin <=> Cobamide coenzyme. ATP + Cob(I)alamin <=> Triphosphate + Cobamide coenzyme (R01492, EC 2.5.1.17). Catalysed by cob(I)alamin adenosyltransferase: AEM42_06790.
- Deoxycytidine <=> dCMP. dCMP + H2O <=> Deoxycytidine + Orthophosphate (R01664, EC 3.1.3.5). Catalysed by 5'/3'-nucleotidase: AEM42_09140.
- Pyridoxal <=> Pyridoxamine. Pyridoxamine + H2O + Oxygen <=> Pyridoxal + Ammonia + Hydrogen peroxide (R01710, EC 1.4.3.5). Catalysed by pyridoxamine 5'-phosphate oxidase: AEM42_09395, AEM42_10525.
- Pyridoxal <=> Pyridoxine. Pyridoxine + Oxygen <=> Pyridoxal + Hydrogen peroxide (R01711, EC 1.4.3.5). Catalysed by pyridoxamine 5'-phosphate oxidase: AEM42_09395, AEM42_10525.
- (R)-S-Lactoylglutathione <=> (R)-Lactate. (R)-S-Lactoylglutathione + H2O <=> Glutathione + (R)-Lactate (R01736, EC 3.1.2.6). Catalysed by hydroxyacylglutathione hydrolase: AEM42_08900.
- 2-Keto-D-gluconic acid <=> D-Gluconic acid. D-Gluconic acid + NADP+ <=> 2-Keto-D-gluconic acid + NADPH + H+ (R01739, EC 1.1.1.215). Catalysed by glyoxylate/hydroxypyruvate/2-ketogluconate reductase: AEM42_04140.
- O-Acetyl-L-homoserine <=> L-Homoserine. Acetyl-CoA + L-Homoserine <=> CoA + O-Acetyl-L-homoserine (R01776, EC 2.3.1.31). Catalysed by homoserine O-acetyltransferase/O-succinyltransferase: metX.
- O-Acetyl-L-homoserine <=> L-Homocysteine. O-Acetyl-L-homoserine + Thiosulfate + Thioredoxin + H+ <=> L-Homocysteine + Sulfite + Thioredoxin disulfide + Acetate (R02026). Catalysed by cystathionine gamma-synthase: AEM42_07880; O-acetylhomoserine (thiol)-lyase: AEM42_03285.
- Imidazole-4-acetaldehyde <=> Imidazole-4-acetate. Imidazole-4-acetaldehyde + NAD+ + H2O <=> Imidazole-4-acetate + NADH + H+ (R04065, EC 1.2.1.3). Catalysed by aldehyde dehydrogenase (NAD+): AEM42_10800.
- N-Methylhistamine <=> Methylimidazole acetaldehyde. N-Methylhistamine + H2O + Oxygen <=> Methylimidazole acetaldehyde + Ammonia + Hydrogen peroxide (R04674, EC 1.4.3.4). Catalysed by monoamine oxidase: AEM42_06505.
- Nicotinamide-beta-riboside <=> Nicotinamide D-ribonucleotide. Nicotinamide D-ribonucleotide + H2O <=> Nicotinamide-beta-riboside + Orthophosphate (R02323, EC 3.1.3.5). Catalysed by 5'/3'-nucleotidase: AEM42_09140.
- Nicotinamide D-ribonucleotide <=> NAD+. ATP + Nicotinamide D-ribonucleotide <=> Diphosphate + NAD+ (R00137, EC 2.7.7.18). Catalysed by nicotinate-nucleotide adenylyltransferase: AEM42_02200.
- Nicotinamide D-ribonucleotide <=> Nicotinate D-ribonucleotide. Nicotinamide D-ribonucleotide + H2O <=> Nicotinate D-ribonucleotide + Ammonia (R02322, EC 3.5.1.42). Catalysed by nicotinamide-nucleotide amidase: AEM42_10835.
- Deoxycytidine <=> Deoxyuridine. Deoxycytidine + H2O <=> Deoxyuridine + Ammonia (R02485, EC 3.5.4.5). Catalysed by cytidine deaminase: AEM42_04700.
- Deoxyuridine <=> dUMP. ATP + Deoxyuridine <=> ADP + dUMP (R02099, EC 2.7.1.21). Catalysed by thymidine kinase: AEM42_06945.
- Deoxyuridine <=> dUMP. dUMP + H2O <=> Deoxyuridine + Orthophosphate (R02102, EC 3.1.3.5). Catalysed by 5'/3'-nucleotidase: AEM42_09140.
- Deoxyuridine <=> Uracil. Deoxyuridine + Orthophosphate <=> Uracil + 2-Deoxy-D-ribose 1-phosphate (R02484, EC 2.4.2.4). Catalysed by thymidine phosphorylase: AEM42_00550.
- (R)-Lactaldehyde <=> Methylglyoxal. (R)-Lactaldehyde + NAD+ <=> Methylglyoxal + NADH + H+ (R02527, EC 1.1.1.79). Catalysed by glyoxylate/hydroxypyruvate reductase: AEM42_13490.
- (R)-S-Lactoylglutathione <=> Methylglyoxal. (R)-S-Lactoylglutathione <=> Glutathione + Methylglyoxal (R02530, EC 4.4.1.5). Catalysed by lactoylglutathione lyase: AEM42_08460.
- beta-D-Fructose 6-phosphate <=> alpha-D-Glucose 6-phosphate. alpha-D-Glucose 6-phosphate <=> beta-D-Fructose 6-phosphate (R02740, EC 5.3.1.9). Catalysed by glucose-6-phosphate isomerase: AEM42_06905.
- 2-Deoxy-D-ribose 5-phosphate <=> D-Glyceraldehyde 3-phosphate. 2-Deoxy-D-ribose 5-phosphate <=> D-Glyceraldehyde 3-phosphate + Acetaldehyde (R01066, EC 4.1.2.4). Catalysed by deoxyribose-phosphate aldolase: AEM42_10815.
- 3-Oxoacyl-[acyl-carrier protein] <=> (3R)-3-Hydroxyacyl-[acyl-carrier protein]. (3R)-3-Hydroxyacyl-[acyl-carrier protein] + NADP+ <=> 3-Oxoacyl-[acyl-carrier protein] + NADPH + H+ (R02767, EC 1.1.1.100). Catalysed by 3-oxoacyl-[acyl-carrier protein] reductase: fabG.
- (3R)-3-Hydroxyacyl-[acyl-carrier protein] <=> trans-2,3-Dehydroacyl-[acyl-carrier protein]. (3R)-3-Hydroxyacyl-[acyl-carrier protein] <=> trans-2,3-Dehydroacyl-[acyl-carrier protein] + H2O (R10208, EC 4.2.1.59). Catalysed by 3-hydroxyacyl-[acyl-carrier-protein] dehydratase: AEM42_12375.
- UDP-N-acetylmuramoyl-L-alanine <=> UDP-N-acetylmuramoyl-L-alanyl-D-glutamate. ATP + UDP-N-acetylmuramoyl-L-alanine + D-Glutamate <=> ADP + Orthophosphate + UDP-N-acetylmuramoyl-L-alanyl-D-glutamate (R02783, EC 6.3.2.9). Catalysed by UDP-N-acetylmuramoylalanine--D-glutamate ligase: AEM42_04625.
- UDP-N-acetylmuramoyl-L-alanyl-gamma-D-glutamyl-L-lysine <=> UDPMurNAc(oyl-L-Ala-D-gamma-Glu-L-Lys-D-Ala-D-Ala). ATP + UDP-N-acetylmuramoyl-L-alanyl-gamma-D-glutamyl-L-lysine + D-Alanyl-D-alanine <=> ADP + Orthophosphate + UDPMurNAc(oyl-L-Ala-D-gamma-Glu-L-Lys-D-Ala-D-Ala) (R04573, EC 6.3.2.10). Catalysed by UDP-N-acetylmuramoyl-tripeptide--D-alanyl-D-alanine ligase: AEM42_04615.
- UDPMurNAc(oyl-L-Ala-D-gamma-Glu-L-Lys-D-Ala-D-Ala) <=> MurAc(oyl-L-Ala-D-gamma-Glu-L-Lys-D-Ala-D-Ala)-diphospho-undecaprenol. UDPMurNAc(oyl-L-Ala-D-gamma-Glu-L-Lys-D-Ala-D-Ala) + di-trans,poly-cis-Undecaprenyl phosphate <=> UMP + MurAc(oyl-L-Ala-D-gamma-Glu-L-Lys-D-Ala-D-Ala)-diphospho-undecaprenol (R05629, EC 2.7.8.13). Catalysed by phospho-N-acetylmuramoyl-pentapeptide-transferase: AEM42_04620.
- MurAc(oyl-L-Ala-D-gamma-Glu-L-Lys-D-Ala-D-Ala)-diphospho-undecaprenol <=> Undecaprenyl-diphospho-N-acetylmuramoyl-(N-acetylglucosamine)-L-alanyl-gamma-D-glutamyl-L-lysyl-D-alanyl-D-alanine. MurAc(oyl-L-Ala-D-gamma-Glu-L-Lys-D-Ala-D-Ala)-diphospho-undecaprenol + UDP-N-acetyl-alpha-D-glucosamine <=> Undecaprenyl-diphospho-N-acetylmuramoyl-(N-acetylglucosamine)-L-alanyl-gamma-D-glutamyl-L-lysyl-D-alanyl-D-alanine + UDP (R05662, EC 2.4.1.227). Catalysed by UDP-N-acetylglucosamine--N-acetylmuramyl-(pentapeptide) pyrophosphoryl-undecaprenol N-acetylglucosamine transferase: AEM42_04635.
- XTP <=> Xanthosine 5'-phosphate. XTP + H2O <=> Xanthosine 5'-phosphate + Diphosphate (R02720, EC 3.6.1.66). Catalysed by XTP/dITP diphosphohydrolase: AEM42_00130.
- 5-Hydroxyindoleacetaldehyde <=> Serotonin. Serotonin + H2O + Oxygen <=> 5-Hydroxyindoleacetaldehyde + Ammonia + Hydrogen peroxide (R02908, EC 1.4.3.4). Catalysed by monoamine oxidase: AEM42_06505.
- Reduced coenzyme F420 <=> Coenzyme F420. Coenzyme F420 + Hydrogen <=> Reduced coenzyme F420 (R03025, EC 1.12.98.1). Catalysed by coenzyme F420 hydrogenase subunit beta: AEM42_08485.
- UDP-N-acetylmuramoyl-L-alanine <=> UDP-N-acetylmuramate. ATP + UDP-N-acetylmuramate + L-Alanine <=> ADP + Orthophosphate + UDP-N-acetylmuramoyl-L-alanine (R03193, EC 6.3.2.8). Catalysed by UDP-N-acetylmuramate--alanine ligase: murC (AEM42_04640).
- O-Acetyl-L-homoserine <=> L-Cystathionine. O-Acetyl-L-homoserine + L-Cysteine <=> L-Cystathionine + Acetate (R03217, EC 2.5.1.48). Catalysed by cystathionine gamma-synthase: AEM42_07880.
- 4-Trimethylammoniobutanal <=> 4-Trimethylammoniobutanoate. 4-Trimethylammoniobutanal + NAD+ + H2O <=> 4-Trimethylammoniobutanoate + NADH + H+ (R03283, EC 1.2.1.3). Catalysed by aldehyde dehydrogenase (NAD+): AEM42_10800.
- 2-Carboxy-2,5-dihydro-5-oxofuran-2-acetate <=> 2-Oxo-2,3-dihydrofuran-5-acetate. 2-Carboxy-2,5-dihydro-5-oxofuran-2-acetate <=> 2-Oxo-2,3-dihydrofuran-5-acetate + CO2 (R03470, EC 4.1.1.44). Catalysed by 4-carboxymuconolactone decarboxylase: AEM42_06550.
- 3'-AMP <=> Adenosine. 3'-AMP + H2O <=> Adenosine + Orthophosphate (R01562, EC 3.1.3.6). Catalysed by 5'/3'-nucleotidase: AEM42_09140.
- 3'-UMP <=> Uridine. 3'-UMP + H2O <=> Uridine + Orthophosphate (R01877, EC 3.1.3.6). Catalysed by 5'/3'-nucleotidase: AEM42_09140.
- Carbamate <=> Carbamoyl phosphate. ATP + Carbamate <=> ADP + Carbamoyl phosphate (R01395, EC 6.3.5.5). Catalysed by carbamoyl-phosphate synthase large subunit: carB; carbamoyl-phosphate synthase small subunit: AEM42_05890.
- Glutaminyl-tRNA <=> L-Glutamine. ATP + L-Glutamine + tRNA(Gln) <=> AMP + Diphosphate + Glutaminyl-tRNA (R03652, EC 6.1.1.18). Catalysed by glutaminyl-tRNA synthetase: AEM42_07660.
- Aminoacetone <=> Methylglyoxal. Aminoacetone + H2O + Oxygen <=> Methylglyoxal + Ammonia + Hydrogen peroxide (R02529, EC 1.4.3.4). Catalysed by monoamine oxidase: AEM42_06505.
- Phylloquinone <=> Phylloquinol. Phylloquinone + NADH + H+ <=> Phylloquinol + NAD+ (R03816, EC 1.6.5.2). Catalysed by NAD(P)H dehydrogenase (quinone): AEM42_05940.
- Glutaminyl-tRNA <=> L-Glutamyl-tRNA(Gln). Glutaminyl-tRNA + L-Glutamate + Orthophosphate + ADP <=> L-Glutamyl-tRNA(Gln) + L-Glutamine + ATP + H2O (R03905, EC 6.3.5.7). Catalysed by aspartyl-tRNA(Asn)/glutamyl-tRNA(Gln) amidotransferase subunit A: AEM42_01445, AEM42_02650; aspartyl-tRNA(Asn)/glutamyl-tRNA(Gln) amidotransferase subunit B: gatB (AEM42_01450); aspartyl-tRNA(Asn)/glutamyl-tRNA(Gln) amidotransferase subunit C: AEM42_01440.
- 3'-CMP <=> Cytidine. 3'-CMP + H2O <=> Cytidine + Orthophosphate (R02370, EC 3.1.3.6). Catalysed by 5'/3'-nucleotidase: AEM42_09140.
- 3-Hydroxyisovaleryl-CoA <=> 3-Methylcrotonyl-CoA. 3-Hydroxyisovaleryl-CoA <=> 3-Methylcrotonyl-CoA + H2O (R04137, EC 4.2.1.17). Catalysed by 3-hydroxyacyl-CoA dehydrogenase / enoyl-CoA hydratase / 3-hydroxybutyryl-CoA epimerase: AEM42_14450.
- (2S,3S)-3-Hydroxy-2-methylbutanoyl-CoA <=> 2-Methylacetoacetyl-CoA. (2S,3S)-3-Hydroxy-2-methylbutanoyl-CoA + NAD+ <=> 2-Methylacetoacetyl-CoA + NADH + H+ (R04203, EC 1.1.1.35). Catalysed by 3-hydroxyacyl-CoA dehydrogenase / enoyl-CoA hydratase / 3-hydroxybutyryl-CoA epimerase: AEM42_14450.
- (2S,3S)-3-Hydroxy-2-methylbutanoyl-CoA <=> 2-Methylbut-2-enoyl-CoA. (2S,3S)-3-Hydroxy-2-methylbutanoyl-CoA <=> 2-Methylbut-2-enoyl-CoA + H2O (R04204, EC 4.2.1.17). Catalysed by 3-hydroxyacyl-CoA dehydrogenase / enoyl-CoA hydratase / 3-hydroxybutyryl-CoA epimerase: AEM42_14450.
- 2-Methylbut-2-enoyl-CoA <=> (S)-2-Methylbutanoyl-CoA. (S)-2-Methylbutanoyl-CoA + Acceptor <=> 2-Methylbut-2-enoyl-CoA + Reduced acceptor (R03172, EC 1.3.8.7). Catalysed by acyl-CoA dehydrogenase: AEM42_09175.
- 5-Hydroxyindoleacetaldehyde <=> 5-Hydroxyindoleacetate. 5-Hydroxyindoleacetaldehyde + NAD+ + H2O <=> 5-Hydroxyindoleacetate + H+ + NADH (R04903, EC 1.2.1.3). Catalysed by aldehyde dehydrogenase (NAD+): AEM42_10800.
- 5-Hydroxykynurenamine <=> 4,6-Dihydroxyquinoline. 5-Hydroxykynurenamine + H2O + Oxygen <=> 4,6-Dihydroxyquinoline + Ammonia + Hydrogen peroxide + H2O (R04908, EC 1.4.3.4). Catalysed by monoamine oxidase: AEM42_06505.
- L-Selenocysteine <=> L-Selenocystathionine. O-Phosphorylhomoserine + L-Selenocysteine <=> L-Selenocystathionine + Orthophosphate (R04944, EC 2.5.1.48). Catalysed by cystathionine gamma-synthase: AEM42_07880.
- L-Selenocystathionine <=> Selenohomocysteine. L-Selenocystathionine + H2O <=> Selenohomocysteine + Ammonia + Pyruvate (R04941, EC 4.4.1.13). Catalysed by cysteine-S-conjugate beta-lyase: AEM42_14740.
- Selenohomocysteine <=> L-Selenomethionine. Selenohomocysteine + 5-Methyltetrahydropteroyltri-L-glutamate <=> L-Selenomethionine + Tetrahydropteroyltri-L-glutamate (R09365, EC 2.1.1.13, 2.1.1.14). Catalysed by 5-methyltetrahydrofolate--homocysteine methyltransferase: AEM42_00005; 5-methyltetrahydropteroyltriglutamate--homocysteine methyltransferase: AEM42_10105.
- L-Selenomethionine <=> Selenomethionyl-tRNA(Met). ATP + L-Selenomethionine + tRNA(Met) <=> AMP + Diphosphate + Selenomethionyl-tRNA(Met) (R04773, EC 6.1.1.10). Catalysed by methionyl-tRNA synthetase: AEM42_04945.
- L-Selenocysteine <=> L-Selenocystathionine. O-Succinyl-L-homoserine + L-Selenocysteine <=> L-Selenocystathionine + Succinate (R04946, EC 2.5.1.48). Catalysed by cystathionine gamma-synthase: AEM42_07880.
- Guanosine 3'-phosphate <=> Guanosine. Guanosine 3'-phosphate + H2O <=> Guanosine + Orthophosphate (R02148, EC 3.1.3.6). Catalysed by 5'/3'-nucleotidase: AEM42_09140.
- trans-3-Chloroacrylic acid <=> trans-3-Chloroallyl aldehyde. trans-3-Chloroallyl aldehyde + H2O <=> trans-3-Chloroacrylic acid + 2 H+ (R05237, EC 1.2.1.3). Catalysed by aldehyde dehydrogenase (NAD+): AEM42_10800.
- cis-3-Chloroacrylic acid <=> cis-3-Chloroallyl aldehyde. cis-3-Chloroallyl aldehyde + H2O <=> cis-3-Chloroacrylic acid + 2 H+ (R05238, EC 1.2.1.3). Catalysed by aldehyde dehydrogenase (NAD+): AEM42_10800.
- Chloroacetic acid <=> Chloroacetaldehyde. Chloroacetaldehyde + NAD+ + H2O <=> Chloroacetic acid + NADH + H+ (R05286, EC 1.2.1.3). Catalysed by aldehyde dehydrogenase (NAD+): AEM42_10800.
- L-Allothreonine <=> Glycine. L-Allothreonine <=> Glycine + Acetaldehyde (R06171, EC 4.1.2.48). Catalysed by threonine aldolase: AEM42_14525.
- (R,R)-Tartaric acid <=> 2-Hydroxy-3-oxosuccinate. (R,R)-Tartaric acid + NAD+ <=> 2-Hydroxy-3-oxosuccinate + NADH + H+ (R06180, EC 1.1.1.93). Catalysed by tartrate dehydrogenase/decarboxylase / D-malate dehydrogenase: AEM42_14160.
- Chlorophyll b <=> Chlorophyllide b. Chlorophyllide b + Phytyl diphosphate <=> Chlorophyll b + Diphosphate (R09067, EC 2.5.1.62). Catalysed by chlorophyll/bacteriochlorophyll a synthase: AEM42_07600.
- (S)-2-Aminobutanoate <=> 2-Oxobutanoate. (S)-2-Aminobutanoate + 2-Oxoglutarate <=> 2-Oxobutanoate + L-Glutamate (R10991, EC 2.6.1.42). Catalysed by branched-chain amino acid aminotransferase: AEM42_11690.
- gamma-L-Glutamyl-L-2-aminobutyrate <=> Ophthalmate. ATP + gamma-L-Glutamyl-L-2-aminobutyrate + Glycine <=> ADP + Orthophosphate + Ophthalmate (R10994, EC 6.3.2.3). Catalysed by glutathione synthase: AEM42_00875.
- H. pylori KDO2-lipid IVA <=> Stearoyl-KDO2-lipid IVA. Octadecanoyl-[acyl-carrier protein] + H. pylori KDO2-lipid IVA <=> Stearoyl-KDO2-lipid IVA + Acyl-carrier protein (R12193, EC 2.3.1.-). Catalysed by Kdo2-lipid IVA lauroyltransferase/acyltransferase: AEM42_13785, AEM42_13790.
- Acyl-[acyl-carrier protein] <=> Acyl phosphate. Acyl-[acyl-carrier protein] + Orthophosphate <=> Acyl phosphate + Acyl-carrier protein (R12240, EC 2.3.1.274). Catalysed by phosphate acyltransferase: AEM42_07380.
- Acyl-[acyl-carrier protein] + Malonyl-[acyl-carrier protein] <=> 3-Oxoacyl-[acyl-carrier protein] + CO2 + Acyl-carrier protein (R02768, EC 2.3.1.179). Catalysed by 3-oxoacyl-[acyl-carrier-protein] synthase II: AEM42_07405.

[Other genes on the map]
- AEM42_05550: cbb3-type cytochrome c oxidase subunit I [K00404; EC 7.1.1.9]
- AEM42_05545: cbb3-type cytochrome c oxidase subunit II [K00405]
- AEM42_05540: hypothetical protein [K00407]
- AEM42_00695: hypothetical protein [K00411; EC 7.1.1.8]
- AEM42_00685: hypothetical protein [K00413]
- AEM42_13660: aminotransferase [K00507; EC 1.14.19.1]
- AEM42_02040: hypothetical protein [K02110]
- AEM42_02055: ATP F0F1 synthase subunit alpha [K02111; EC 7.1.2.2, 7.2.2.1]
- AEM42_02065: ATP synthase F0F1 subunit beta [K02112; EC 7.1.2.2, 7.2.2.1]
- AEM42_02050: hypothetical protein [K02113]
- AEM42_02070: hypothetical protein [K02114]
- AEM42_02060: ATP F0F1 synthase subunit gamma [K02115]
- AEM42_02780: hypothetical protein [K02258]
- AEM42_02775: cytochrome oxidase subunit I [K02274; EC 7.1.1.9]
- AEM42_02790: MFS transporter [K02276; EC 7.1.1.9]
- AEM42_00290: hypothetical protein [K02841; EC 2.4.99.23]
- AEM42_11700: ADP-heptose--LPS heptosyltransferase [K02843; EC 2.4.99.24]
- AEM42_00420: hypothetical protein [K02844; EC 2.4.1.-]
- AEM42_00425: heptosyltransferase [K02849; EC 2.4.99.25]
- AEM42_02000: peptidoglycan transglycosylase [K03814; EC 2.4.99.28]
- AEM42_00480: penicillin-binding protein [K05366; EC 2.4.99.28, 3.4.16.4]
- AEM42_01420: penicillin-binding protein [K05515; EC 3.4.16.4]
- AEM42_01520: cytochrome C550 [K07258; EC 3.4.16.4]
- AEM42_00710: hypothetical protein [K07259; EC 3.4.16.4, 3.4.21.-]
- AEM42_12535: hypothetical protein [K07259; EC 3.4.16.4, 3.4.21.-]
- AEM42_02640: hypothetical protein [K08738]

Name of this pathway: Metabolic pathways - Betaproteobacteria bacterium UKL13-2
KEGG pathway beb01100

[Modules complete in this genome]
- Valine/isoleucine biosynthesis, pyruvate => valine / 2-oxobutanoate => isoleucine (M00019)
- Shikimate pathway, phosphoenolpyruvate + erythrose-4P => chorismate (M00022)
- Tryptophan biosynthesis, chorismate => tryptophan (M00023)
- Tetrahydrofolate biosynthesis, GTP => THF (M00126)
- Histidine biosynthesis, PRPP => histidine (M00026)
- De novo purine biosynthesis, PRPP + glutamine => IMP (M00048)
- Adenine ribonucleotide biosynthesis, IMP => ADP,ATP (M00049)
- Pyrimidine ribonucleotide biosynthesis, UMP => UDP/UTP,CDP/CTP (M00052)
- Deoxyribonucleotide biosynthesis, ADP/GDP/CDP/UDP => dATP/dGTP/dCTP/dUTP (M00053)
- beta-Oxidation, acyl-CoA synthesis (M00086)
- CMP-KDO biosynthesis, ribulose-5P => CMP-KDO (M00063)
- C1-unit interconversion, prokaryotes (M00140)
- Succinate dehydrogenase, prokaryotes (M00149)
- Citrate cycle, first carbon oxidation, oxaloacetate => 2-oxoglutarate (M00010)
- Citrate cycle, second carbon oxidation, 2-oxoglutarate => oxaloacetate (M00011)
- Glycolysis, core module involving three-carbon compounds (M00002)
- PRPP biosynthesis, ribose-5P => PRPP (M00005)
- Glycolysis (Embden-Meyerhof pathway), glucose => pyruvate (M00001)
- NAD biosynthesis, aspartate => quinolinate => NAD (M00115)
- Citrate cycle (TCA cycle, Krebs cycle) (M00009)
- Proline biosynthesis, glutamate => proline (M00015)
- Lysine biosynthesis, succinyl-DAP pathway, aspartate => lysine (M00016)
- Methionine biosynthesis, aspartate => homoserine => methionine (M00017)
- Threonine biosynthesis, aspartate => homoserine => threonine (M00018)
- Biotin biosynthesis, pimeloyl-ACP/CoA => biotin (M00123)
- Lycopene biosynthesis, geranylgeranyl-PP => lycopene (M00097)
- Cytochrome bc1 complex respiratory unit (M00151)
- Cytochrome c oxidase, prokaryotes (M00155)
- UDP-Glc biosynthesis, Glc => UDP-Glc (M00549)
- Glycine cleavage system (M00621)
- Sulfur oxidation, SOX system, thiosulfate => sulfate (M00595)
- Isoleucine biosynthesis, threonine => 2-oxobutanoate => isoleucine (M00570)
- Pimeloyl-ACP biosynthesis, BioC-BioH pathway, malonyl-ACP => pimeloyl-ACP (M00572)
- F-type ATPase, prokaryotes and chloroplasts (M00157)
- Leucine biosynthesis, 2-oxoisovalerate => 2-oxoisocaproate (M00432)
- Fatty acid biosynthesis, initiation (M00082)
- Fatty acid biosynthesis, elongation (M00083)
- beta-Oxidation (M00087)
- Phosphatidylcholine (PC) biosynthesis, PE => PC (M00091)
- Phosphatidylethanolamine (PE) biosynthesis, PA => PS => PE (M00093)
- Arginine biosynthesis, ornithine => arginine (M00844)
- Lipoic acid biosynthesis, plants and bacteria, octanoyl-ACP => dihydrolipoyl-E2/H (M00881)
- Molybdenum cofactor biosynthesis, GTP => molybdenum cofactor (M00880)
- Pyrimidine deoxyribonucleotide biosynthesis, UDP => dTTP (M00938)
- Proline degradation, proline => glutamate (M00970)
- UDP-GlcNAc biosynthesis, prokaryotes, Fru-6P => UDP-GlcNAc (M00909)
- UDP-MurNAc biosynthesis, Fru-6P => UDP-MurNAc (M00995)
- PreQ1 biosynthesis, GTP => 7-Aminomethyl-7-deazaguanine (M00988)
- Spirilloxanthin biosynthesis, bacteria, lycopene => spirilloxanthin (M01039)
- UDP-GlcA/GalA biosynthesis, UDP-Glc => UDP-GlcA => UDP-GalA (M00999)
- UDP-MurNAc biosynthesis, anhMurNAc => UDP-MurNAc (M00996)
- Sulfide oxidation, sulfide => sulfur (M00985)
- Methylcitrate cycle (M00982)
- GDP-Man biosynthesis, Fru-6P => GDP-Man (M01000)

[Related pathways]
- Glycolysis / Gluconeogenesis; Citrate cycle (TCA cycle); Pentose phosphate pathway; Pentose and glucuronate interconversions; Fructose and mannose metabolism; Galactose metabolism; Ascorbate and aldarate metabolism; Fatty acid biosynthesis; Fatty acid degradation; Ubiquinone and other terpenoid-quinone biosynthesis; Oxidative phosphorylation; Arginine biosynthesis; Purine metabolism; Pyrimidine metabolism; Alanine, aspartate and glutamate metabolism; Glycine, serine and threonine metabolism; Monobactam biosynthesis; Cysteine and methionine metabolism; Valine, leucine and isoleucine degradation; Valine, leucine and isoleucine biosynthesis; Lysine biosynthesis; Lysine degradation; Penicillin and cephalosporin biosynthesis; Arginine and proline metabolism; Carbapenem biosynthesis; Histidine metabolism; Tyrosine metabolism; Phenylalanine metabolism; Chlorocyclohexane and chlorobenzene degradation; Benzoate degradation; Fluorobenzoate degradation; Tryptophan metabolism; Phenylalanine, tyrosine and tryptophan biosynthesis; Novobiocin biosynthesis; beta-Alanine metabolism; Taurine and hypotaurine metabolism; Phosphonate and phosphinate metabolism; Selenocompound metabolism; Cyanoamino acid metabolism; D-Amino acid metabolism; Glutathione metabolism; Starch and sucrose metabolism; Amino sugar and nucleotide sugar metabolism; Streptomycin biosynthesis; Polyketide sugar unit biosynthesis; Acarbose and validamycin biosynthesis; Lipopolysaccharide biosynthesis; O-Antigen nucleotide sugar biosynthesis; Exopolysaccharide biosynthesis; Peptidoglycan biosynthesis; Teichoic acid biosynthesis; Glycerolipid metabolism; Inositol phosphate metabolism; Glycerophospholipid metabolism; alpha-Linolenic acid metabolism; Pyruvate metabolism; Toluene degradation; Chloroalkane and chloroalkene degradation; Aminobenzoate degradation; Glyoxylate and dicarboxylate metabolism; Propanoate metabolism; Styrene degradation; Butanoate metabolism; C5-Branched dibasic acid metabolism; One carbon pool by folate; Methane metabolism; Carbon fixation by Calvin cycle; Other carbon fixation pathways; Thiamine metabolism; Riboflavin metabolism; Vitamin B6 metabolism; Nicotinate and nicotinamide metabolism; Pantothenate and CoA biosynthesis; Biotin metabolism; Lipoic acid metabolism; Folate biosynthesis; Porphyrin metabolism; Terpenoid backbone biosynthesis; Carotenoid biosynthesis; Pinene, camphor and geraniol degradation; Nitrogen metabolism; Sulfur metabolism; Caprolactam degradation; Biosynthesis of various plant secondary metabolites; Biosynthesis of unsaturated fatty acids
